Arachidonic acid metabolism in Caenorhabditis elegans
Subsystem of iCEL1314 (mxl6w94/C.elegans-longevity-simulation), a genome-scale metabolic model of Caenorhabditis elegans. It holds 11 reactions and 23 genes.
The model file names no subsystems; reactions are grouped by the subsystem or pathway that their identifiers have in BiGG, VMH, KEGG or MetaCyc, so a group may be only a fragment of its pathway.

reaction | equation | compartment | EC | gene rule | PMID
Prostaglandin G/H synthase | 2 O2 + NADPH + H+ + arachidonic acid => H2O + NADP+ + Prostaglandin H2 | cytosol | 1.14.99.1 | - | -
Prostaglandin-H2 D-isomerase (Precursor) | Prostaglandin H2 <=> Prostaglandin D2 | cytosol | 5.3.99.2 | gst-11 | -
(5Z,13E)-(15S)-9alpha,11alpha-epidioxy-15-hydroxyprosta-5,13- dienoate E-isomerase | Prostaglandin H2 <=> Prostaglandin E2 | cytosol | 5.3.99.3 | pges-2 or daf-41 | -
Arachidonate:oxygen 5-oxidoreductase | O2 + arachidonic acid => "5-Hydroperoxy-6-trans-8,11,14-cis-eicosatetraenoate" | cytosol | 1.13.11.34 | - | -
Arachidonate 5-lipoxygenase | "5-Hydroperoxy-6-trans-8,11,14-cis-eicosatetraenoate" => H2O + Leukotriene A4 | cytosol | 1.13.11.34 | - | -
(7E,9E,11Z,14Z)-(5S,6S)-5,6-Epoxyicosa-7,9,11,14-tetraenoate hydrolase | H2O + Leukotriene A4 => Leukotriene B4 | cytosol | 3.3.2.6 | ltah-1.1 or ltah-1.2 | -
leukotriene B4 p450 | O2 + NADPH + Leukotriene B4 + H+ => H2O + NADP+ + w-hydroxyl leukotriene B4 | cytosol | 1.14.13.30 | cyp-29A4 or cyp-32A1 or cyp-32B1 | -
Glutathione: 5-HPETE oxidoreductase | 2 Reduced glutathione + "5-Hydroperoxy-6-trans-8,11,14-cis-eicosatetraenoate" => 5-Hydroxyeicosatetraenoate + H2O + Oxidized glutathione | cytosol | 1.11.1.9 | gpx-1 or gpx-2 or gpx-3 or gpx-4 or gpx-5 or gpx-7 or gpx-8 | -
Arachidonic acid:oxygen 1-oxidoreductase | O2 + NADPH + H+ + arachidonic acid => H2O + NADP+ + 20-Hydroxyeicosatetraenoic acid | cytosol | 1.14.15.3 | cyp-37A1 or cyp-37B1 | -
aryl hydrocarbon hydroxylase | O2 + NADPH + H+ + arachidonic acid => H2O + NADP+ + 11,12-EET | cytosol | 1.14.14.1 | cyp-35A1 or cyp-35A2 or cyp-35A4 or cyp-35A5 | -
11,12-EET hydrolase | H2O + 11,12-EET <=> 11,12-DHET | cytosol | 3.3.2.10 | ceeh-2 or ceeh-1 | -